One subsystem of AGORA2 Streptococcus salivarius PS4, a genome-scale metabolic model of Streptococcus salivarius PS4, version 2.01: 9 reactions and 15 genes.

1. 2-Hydroxybutyrate:NAD+ Oxidoreductase, EC 1.1.1.27
   2-Hydroxybutyrate + NAD+ ⇌ 2-Oxobutanoate + H+ + NADH  (cytosol)
   Genes: WP_002887868.1 or PS4_RS07090 or WP_002888993.1 or PS4_RS01930

2. 2-Oxobutanoate formate lyase, EC 2.3.1.54
   2-Oxobutanoate + CoA → Formate + Propanoyl-CoA  (cytosol)
   Genes: PS4_RS03070

3. Phosphate acetyltransferase, EC 2.3.1.8
   phosphate + Propanoyl-CoA → CoA + Propanoyl phosphate  (cytosol)
   Genes: WP_002889407.1 or PS4_RS08780

4. Propionate kinase, EC 2.7.2.1
   ADP + Propanoyl phosphate ⇌ ATP + Propionate  (cytosol)
   Genes: WP_037612194.1 or PS4_RS00390

5. S 2 Methyl 3 oxopropanoyl CoA pyruvate carboxyltransferase
   (S)-methylmalonyl-CoA(5-) + Pyruvate ⇌ Oxaloacetate + Propanoyl-CoA  (cytosol)
   Genes: PS4_RS09005 or WP_002889464.1

6. Malonyl CoA pyruvate carboxytransferase
   Malonyl-CoA + Pyruvate ⇌ Acetyl-CoA + Oxaloacetate  (cytosol)
   Genes: WP_002889464.1 or PS4_RS09005

7. Acetoacetyl Coenzyme A:Acetate Coa-Transferase, EC 6.2.1.16
   Acetoacetate + ATP + CoA → Acetoacetyl-CoA + AMP + Diphosphate  (cytosol)
   Genes: PS4_RS05300 and unknown gene

8. ATP:branched-chain-fatty-acid 1-phosphotransferase
   ATP + H+ + Isobutyrate, 2-Methylpropanoate ⇌ 2-Methylpropanoyl phosphate + ADP  (cytosol)
   Genes: WP_004184043.1

9. 3-Oxopropanoate:NADP+ oxidoreductase (decarboxylating, CoA-acetylating)
   CoA + 3-oxopropanoate + NADP+ ⇌ H+ + Malonyl-CoA + NADPH  (cytosol)
   Genes: PS4_RS02010 or WP_002887890.1

Subsystem: Propanoate metabolism